nucleoside and nucleotide degradation (archaea) in Ectocarpus
Subsystem of fwgem Ectocarpus sp6 SP, a genome-scale metabolic model of Ectocarpus. It holds 3 reactions and 12 genes.

reaction | equation | compartment | EC | gene rule | PMID
uridine kinase | cytidine + ATP => CMP + ADP + H+ | cytosol | - | (Ecto_sp6_S_contig26_7924_1) or (Ecto_sp6_S_contig16_4586_1) or (Ecto_sp6_S_contig9_18035_1) or (Ecto_sp6_S_contig8_17134_1) or (Ecto_sp6_S_contig129_2626_1) or (Ecto_sp6_S_contig3_9108_1) or (Ecto_sp6_S_contig21_6520_1) or (Ecto_sp6_S_contig1_348_1) or (Ecto_sp6_S_contig9_18157_1) | -
D-Ribulose 1,5-bisphosphate carboxy-lyase (dimerizing) | CO2 + H2O + D-ribulose-1,5-bisphosphate => 2 3-phospho-D-glycerate + 2 H+ | cytosol | - | (Ecto_sp6_S_contig202_6362_1) or (Ecto_sp6_S_contig177_5090_1) | -
Uridine:orthophosphate ribosyltransferase | phosphate + uridine <=> α-D-ribose-1-phosphate + uracil | cytosol | - | Ecto_sp6_S_contig22_6972_1 | -

Genes: Ecto_sp6_S_contig26_7924_1, Ecto_sp6_S_contig16_4586_1, Ecto_sp6_S_contig9_18035_1, Ecto_sp6_S_contig8_17134_1, Ecto_sp6_S_contig129_2626_1, Ecto_sp6_S_contig3_9108_1, Ecto_sp6_S_contig21_6520_1, Ecto_sp6_S_contig1_348_1, Ecto_sp6_S_contig9_18157_1, Ecto_sp6_S_contig202_6362_1, Ecto_sp6_S_contig177_5090_1, Ecto_sp6_S_contig22_6972_1